Pyrimidine metabolism in Ligilactobacillus salivarius
Subsystem of Lactobacillus salivarius strain KLW008 (Tjmoutinho/Lactobacillus), a genome-scale metabolic model of Ligilactobacillus salivarius. It holds 39 reactions and 36 genes.
The model file names no subsystems; reactions are grouped by the subsystem or pathway that their identifiers have in BiGG, VMH, KEGG or MetaCyc, so a group may be only a fragment of its pathway.

reaction | equation | compartment | EC | gene rule | PMID
ATP:CMP phosphotransferase | ATP + CMP + H+ <=> ADP + CDP | cytosol | 2.7.4.14, 2.7.4.25 | 1624__SBML_DOTbSBML_DOT__peg_._1791 | -
2'-Deoxycytidine diphosphate:oxidized-thioredoxin 2'-oxidoreductase | CDP + trdrd => H2O + dCDP + trdox | cytosol | 1.17.4.1 | 1624__SBML_DOTbSBML_DOT__peg_._2133 and 1624__SBML_DOTbSBML_DOT__peg_._2134 and 1624__SBML_DOTbSBML_DOT__peg_._2135 | -
ATP:dCDP phosphotransferase | ATP + dCDP <=> ADP + dCTP | cytosol | 2.7.4.6 | 1624__SBML_DOTbSBML_DOT__peg_._454 | -
ATP:dCMP phosphotransferase | ATP + H+ + dCMP <=> ADP + dCDP | cytosol | 2.7.4.14, 2.7.4.25 | 1624__SBML_DOTbSBML_DOT__peg_._1791 | -
NADPH:oxidized-thioredoxin oxidoreductase | NADPH + H+ + trdox <=> NADP + trdrd | cytosol | 1.6.4.5, 1.8.1.9 | 1624__SBML_DOTbSBML_DOT__peg_._1649 or 1624__SBML_DOTbSBML_DOT__peg_._913 | -
2'-Deoxyuridine 5'-triphosphate:oxydized-thioredoxin 2'-oxidoreductase | CTP + trdrd => H2O + dCTP + trdox | cytosol | 1.17.4.2 | 1624__SBML_DOTbSBML_DOT__peg_._541 | -
2'-Deoxyuridine 5'-triphosphate:oxydized-thioredoxin 2'-oxidoreductase | UTP + trdrd => H2O + dUTP + trdox | cytosol | 1.17.4.2 | 1624__SBML_DOTbSBML_DOT__peg_._541 | -
ATP:dUDP phosphotransferase | ATP + dUDP <=> ADP + dUTP | cytosol | 2.7.4.6 | 1624__SBML_DOTbSBML_DOT__peg_._454 | -
dUTP nucleotidohydrolase | H2O + dUTP => PPi + 2 H+ + dUMP | cytosol | 3.6.1.19, 3.6.1.23 | 1624__SBML_DOTbSBML_DOT__peg_._990 | -
ATP:deoxyuridine 5'-phosphotransferase | ATP + Deoxyuridine <=> ADP + H+ + dUMP | cytosol | 2.7.1.21 | 1624__SBML_DOTbSBML_DOT__peg_._1953 or 1624__SBML_DOTbSBML_DOT__peg_._613 | -
ATP:dUMP phosphotransferase | ATP + H+ + dUMP <=> ADP + dUDP | cytosol | 2.7.4.4, 2.7.4.9 | 1624__SBML_DOTbSBML_DOT__peg_._1932 | -
5,10-Methylenetetrahydrofolate:dUMP C-methyltransferase | 5-10-Methylenetetrahydrofolate + dUMP => dTMP + Dihydrofolate | cytosol | 2.1.1.45 | 1624__SBML_DOTbSBML_DOT__peg_._1722 | -
ATP:thymidine 5'-phosphotransferase | ATP + Thymidine <=> ADP + H+ + dTMP | cytosol | 2.7.1.21 | 1624__SBML_DOTbSBML_DOT__peg_._1953 or 1624__SBML_DOTbSBML_DOT__peg_._613 | -
ATP:dTMP phosphotransferase | ATP + H+ + dTMP <=> ADP + dTDP | cytosol | 2.7.4.12, 2.7.4.13, 2.7.4.9 | 1624__SBML_DOTbSBML_DOT__peg_._2125 | -
ATP:dTDP phosphotransferase | ATP + dTDP <=> ADP + TTP | cytosol | 2.7.4.6 | 1624__SBML_DOTbSBML_DOT__peg_._454 | -
2'-Deoxyuridine 5'-diphosphate:oxidized-thioredoxin 2'-oxidoreductase | UDP + trdrd => H2O + dUDP + trdox | cytosol | 1.17.4.1 | 1624__SBML_DOTbSBML_DOT__peg_._2133 and 1624__SBML_DOTbSBML_DOT__peg_._2134 and 1624__SBML_DOTbSBML_DOT__peg_._2135 | -
ATP:CDP phosphotransferase | ATP + CDP <=> ADP + CTP | cytosol | 2.7.4.6 | 1624__SBML_DOTbSBML_DOT__peg_._454 | -
UTP:ammonia ligase(ADP-forming) | ATP + NH3 + UTP <=> ADP + Phosphate + CTP + 2 H+ | cytosol | 6.3.4.2 | 1624__SBML_DOTbSBML_DOT__peg_._182 or (1624__SBML_DOTbSBML_DOT__peg_._1296 or 1624__SBML_DOTbSBML_DOT__peg_._1792) | -
dCMP aminohydrolase | H2O + H+ + dCMP => NH3 + dUMP | cytosol | 3.5.4.12 | 1624__SBML_DOTbSBML_DOT__peg_._1598 | -
Orotidine-5'-phosphate:diphosphate phospho-alpha-D-ribosyl-transferase | PRPP + Orotate => PPi + H+ + Orotidylic acid | cytosol | 2.4.2.10 | 1624__SBML_DOTbSBML_DOT__peg_._1367 or 1624__SBML_DOTbSBML_DOT__peg_._1586 | -
orotidine-5'-phosphate carboxy-lyase (UMP-forming) | H+ + Orotidylic acid => CO2 + UMP | cytosol | 4.1.1.23 | 1624__SBML_DOTbSBML_DOT__peg_._1366 | -
GTP:uridine 5'-phosphotransferase | GTP + Uridine <=> GDP + H+ + UMP | cytosol | 2.7.1.48 | 1624__SBML_DOTbSBML_DOT__peg_._1350 | -
ATP:UMP phosphotransferase | ATP + H+ + UMP <=> ADP + UDP | cytosol | 2.7.4.14, 2.7.4.22, 2.7.4.4 | 1624__SBML_DOTbSBML_DOT__peg_._410 or 1624__SBML_DOTbSBML_DOT__peg_._1932 | -
ATP:uridine 5'-phosphotransferase | ATP + Uridine <=> ADP + H+ + UMP | cytosol | 2.7.1.48 | 1624__SBML_DOTbSBML_DOT__peg_._1350 | -
ITP:uridine 5'-phosphotransferase | ITP + Uridine <=> H+ + IDP + UMP | cytosol | 2.7.1.48 | 1624__SBML_DOTbSBML_DOT__peg_._1350 | -
ITP:cytidine 5'-phosphotransferase | ITP + Cytidine <=> CMP + H+ + IDP | cytosol | 2.7.1.48 | 1624__SBML_DOTbSBML_DOT__peg_._1791 | -
(S)-Dihydroorotate amidohydrolase | H2O + S-Dihydroorotate <=> H+ + N-Carbamoyl-L-aspartate | cytosol | 3.5.2.3 | 1624__SBML_DOTbSBML_DOT__peg_._1216 | -
GTP:cytidine 5'-phosphotransferase | GTP + Cytidine <=> GDP + CMP + H+ | cytosol | 2.7.1.-, 2.7.1.48 | 1624__SBML_DOTbSBML_DOT__peg_._1350 | -
hydrogen-carbonate:L-glutamine amido-ligase (ADP-forming, carbamate-phosphorylating) | H2O + 2 ATP + L-Glutamine + H2CO3 => 2 ADP + Phosphate + L-Glutamate + 2 H+ + Carbamoylphosphate | cytosol | 6.3.5.5 | (1624__SBML_DOTbSBML_DOT__peg_._1214 or 1624__SBML_DOTbSBML_DOT__peg_._1365) and (1624__SBML_DOTbSBML_DOT__peg_._1215 or 1624__SBML_DOTbSBML_DOT__peg_._1364) | -
Carbamoyl-phosphate:L-aspartate carbamoyltransferase | L-Aspartate + Carbamoylphosphate => Phosphate + H+ + N-Carbamoyl-L-aspartate | cytosol | 2.1.3.2 | 1624__SBML_DOTbSBML_DOT__peg_._1217 | -
ATP:cytidine 5'-phosphotransferase | ATP + Cytidine <=> ADP + CMP + H+ | cytosol | 2.7.1.-, 2.7.1.213, 2.7.1.48 | 1624__SBML_DOTbSBML_DOT__peg_._1350 | -
Deoxycytidine aminohydrolase | H2O + H+ + Deoxycytidine => NH3 + Deoxyuridine | cytosol | 3.5.4.14, 3.5.4.5 | 1624__SBML_DOTbSBML_DOT__peg_._950 | -
Cytidine aminohydrolase | H2O + H+ + Cytidine => NH3 + Uridine | cytosol | 3.5.4.5 | 1624__SBML_DOTbSBML_DOT__peg_._950 | -
Uridine:phosphate alpha-D-ribosyltransferase | Phosphate + Uridine <=> Uracil + Ribose 1-phosphate | cytosol | 2.4.2.2, 2.4.2.3 | 1624__SBML_DOTbSBML_DOT__peg_._156 | -
uracil hydro-lyase (adding D-ribose 5-phosphate;pseudouridine-5'-phosphate-forming) | Uracil + ribose-5-phosphate => H2O + Pseudouridine 5'-phosphate | cytosol | 3.2.-.-, 4.2.1.70 | 1624__SBML_DOTbSBML_DOT__peg_._1361 and 1624__SBML_DOTbSBML_DOT__peg_._1744 and 1624__SBML_DOTbSBML_DOT__peg_._749 | -
UMP:diphosphate phospho-alpha-D-ribosyltransferase | Uracil + PRPP => PPi + H+ + UMP | cytosol | 2.4.2.9 | 1624__SBML_DOTbSBML_DOT__peg_._1362 and 1624__SBML_DOTbSBML_DOT__peg_._1949 | -
ATP:UDP phosphotransferase | ATP + UDP <=> ADP + UTP | cytosol | 2.7.4.6 | 1624__SBML_DOTbSBML_DOT__peg_._454 | -
UTP:L-glutamine amido-ligase (ADP-forming) | H2O + ATP + L-Glutamine + UTP => ADP + Phosphate + L-Glutamate + CTP + 2 H+ | cytosol | 6.3.4.2 | 1624__SBML_DOTbSBML_DOT__peg_._182 or (1624__SBML_DOTbSBML_DOT__peg_._1296 or 1624__SBML_DOTbSBML_DOT__peg_._1792) | -
UTP:cytidine 5'-phosphotransferase | UTP + Cytidine <=> UDP + CMP + H+ | cytosol | 2.7.1.48 | 1624__SBML_DOTbSBML_DOT__peg_._1350 | -

Genes: 1624__SBML_DOTbSBML_DOT__peg_._1791, 1624__SBML_DOTbSBML_DOT__peg_._454, 1624__SBML_DOTbSBML_DOT__peg_._541, 1624__SBML_DOTbSBML_DOT__peg_._1366, 1624__SBML_DOTbSBML_DOT__peg_._1598, 1624__SBML_DOTbSBML_DOT__peg_._1367, 1624__SBML_DOTbSBML_DOT__peg_._1586, 1624__SBML_DOTbSBML_DOT__peg_._1216, 1624__SBML_DOTbSBML_DOT__peg_._1350, 1624__SBML_DOTbSBML_DOT__peg_._1953, 1624__SBML_DOTbSBML_DOT__peg_._613, 1624__SBML_DOTbSBML_DOT__peg_._1361, 1624__SBML_DOTbSBML_DOT__peg_._1744, 1624__SBML_DOTbSBML_DOT__peg_._749, 1624__SBML_DOTbSBML_DOT__peg_._1362, 1624__SBML_DOTbSBML_DOT__peg_._1949, 1624__SBML_DOTbSBML_DOT__peg_._182, 1624__SBML_DOTbSBML_DOT__peg_._1296, 1624__SBML_DOTbSBML_DOT__peg_._1792, 1624__SBML_DOTbSBML_DOT__peg_._1217, 1624__SBML_DOTbSBML_DOT__peg_._1214, 1624__SBML_DOTbSBML_DOT__peg_._1365, 1624__SBML_DOTbSBML_DOT__peg_._1215, 1624__SBML_DOTbSBML_DOT__peg_._1364, 1624__SBML_DOTbSBML_DOT__peg_._156, 1624__SBML_DOTbSBML_DOT__peg_._1932, 1624__SBML_DOTbSBML_DOT__peg_._950, 1624__SBML_DOTbSBML_DOT__peg_._2133, 1624__SBML_DOTbSBML_DOT__peg_._2134, 1624__SBML_DOTbSBML_DOT__peg_._2135, 1624__SBML_DOTbSBML_DOT__peg_._410, 1624__SBML_DOTbSBML_DOT__peg_._990, 1624__SBML_DOTbSBML_DOT__peg_._2125, 1624__SBML_DOTbSBML_DOT__peg_._1649, 1624__SBML_DOTbSBML_DOT__peg_._913, 1624__SBML_DOTbSBML_DOT__peg_._1722